Pathway: Base excision repair - Bartonella tribocorum CIP 105476
KEGG pathway btr03410
Organism: Bartonella tribocorum CIP 105476 (Prokaryotes > Bacteria > Alphaproteobacteria > Bartonella)
Genes are placed on KEGG's reference pathway by orthology. The organism may not use every step.
Class: Genetic Information Processing > Replication and repair

Genes:
nth (BT_0100): endonuclease III [K10773; EC 3.2.2.-, 4.2.99.18]
mutY (BT_0669): A/G-specific adenine glycosylase MutY [K03575; EC 3.2.2.31]
mutM (BT_0275): Formamidopyrimidine-DNA glycosylase [K10563; EC 3.2.2.23, 4.2.99.18]
tag (BT_1858): DNA-3-methyladenine glycosylase I [K01246; EC 3.2.2.20]
BT_0760: phage SPO1 DNA polymerase-related protein [K21929; EC 3.2.2.27]
BT_0779: conserved hypothetical protein [K21929; EC 3.2.2.27]
xthA1 (BT_1524): exodeoxyribonuclease III [K01142; EC 3.1.11.2]
xthA2 (BT_2496): exodeoxyribonuclease III [K01142; EC 3.1.11.2]
polA (BT_0007): DNA polymerase I [K02335; EC 2.7.7.7]
recJ (BT_1474): single-stranded-DNA-specific exonuclease [K07462; EC 3.1.-.-]
ligA (BT_1581): DNA ligase [K01972; EC 6.5.1.2]
